Gut microbiome atlas model msp_0245: Folate biosynthesis
Organism: Megasphaera massiliensis (metagenomic species pangenome msp_0245)
16 reactions.
The model file names no subsystems; reactions are grouped by the subsystem or pathway that their identifiers have in BiGG, VMH, KEGG or MetaCyc, so a group may be only a fragment of its pathway.

reaction | equation | compartment | EC | gene rule | PMID
rxn00302: GTP 7,8-8,9-dihydrolase | H2O + GTP -> Formamidopyrimidine nucleoside triphosphate | cytosol | 3.5.4.16 | - | -
rxn03419: Formamidopyrimidine nucleoside triphosphate 7,8-8,9-dihydrolase | H2O + Formamidopyrimidine nucleoside triphosphate <-> Formate + H+ + 2,5-Diaminopyrimidine nucleoside triphosphate | cytosol | 3.5.4.16 | - | -
rxn03421: GTP 7,8-8,9-dihydrolase | 2,5-Diaminopyrimidine nucleoside triphosphate <-> 2,5-Diamino-6-(5'-triphosphoryl-3',4'-trihydroxy-2'-oxopentyl)- amino-4-oxopyrimidine | cytosol | 3.5.4.16, 6.-.-.- | - | -
rxn03174: 2-Amino-4-hydroxy-6-(erythro-1,2,3-trihydroxypropyl) | 2,5-Diamino-6-(5'-triphosphoryl-3',4'-trihydroxy-2'-oxopentyl)- amino-4-oxopyrimidine -> H2O + 7,8-Dihydroneopterin 3'-triphosphate | cytosol | 3.5.4.16 | - | -
rxn02986: 2-Amino-4-hydroxy-6-(erythro-1,2,3-trihydroxypropyl) | 7,8-Dihydroneopterin 3'-triphosphate <-> H+ + Triphosphate + 6-Pyruvoyltetrahydropterin | cytosol | 4.2.3.12 | - | -
rxn03167: 2-Amino-4-hydroxy-6-(erythro-1,2,3-trihydroxypropyl) | 3 H2O + 7,8-Dihydroneopterin 3'-triphosphate -> 3 Phosphate + 3 H+ + Dihydroneopterin | cytosol | 3.1.3.1 | - | -
rxn02504: 2-Amino-4-hydroxy-6-(D-erythro-1,2,3-trihydroxypropyl)-7,8- | Dihydroneopterin <-> Glycolaldehyde + 6-hydroxymethyl dihydropterin | cytosol | 4.1.2.25 | - | -
rxn02200: 2-Amino-4-hydroxy-6-hydroxymethyl-7,8-dihydropteridine:4- | ABEE + 6-hydroxymethyl dihydropterin -> H2O + Dihydropteroate | cytosol | 2.5.1.15 | - | -
rxn01603: 7,8-dihydropteroate:L-glutamate ligase (ADP-forming) | ATP + L-Glutamate + Dihydropteroate -> ADP + Phosphate + H+ + Dihydrofolate | cytosol | 6.3.2.12, 6.3.2.17 | - | -
rxn02503: ATP:2-amino-4-hydroxy-6-hydroxymethyl-7,8-dihydropteridine | ATP + 6-hydroxymethyl dihydropterin -> AMP + 2-Amino-4-hydroxy-6-hydroxymethyl-7-8-dihydropteridinediphosphate | cytosol | 2.7.6.3 | - | -
rxn02201: 2-Amino-4-hydroxy-6-hydroxymethyl-7,8-dihydropteridine- | ABEE + 2-Amino-4-hydroxy-6-hydroxymethyl-7-8-dihydropteridinediphosphate -> PPi + Dihydropteroate | cytosol | 2.5.1.15 | - | -
rxn01257: chorismate:L-glutamine aminotransferase | L-Glutamine + Chorismate -> L-Glutamate + ADC | cytosol | 2.6.1.85 | - | -
rxn00689: Tetrahydrofolate:L-glutamate gamma-ligase (ADP-forming) | ATP + L-Glutamate + Tetrahydrofolate -> ADP + Phosphate + H+ + THF-L-glutamate | cytosol | 6.3.2.17 | - | -
rxn03841: 4-amino-4-deoxychorismate pyruvate-lyase | ADC -> Pyruvate + H+ + ABEE | cytosol | 4.1.3.38 | - | -
rxn01313: NADH:6,7-dihydropteridine oxidoreductase | NADH + H+ + Dihydrobiopterin -> NAD + Tetrahydrobiopterin | cytosol | 1.5.1.34 | - | -
rxn01314: NADPH:6,7-dihydropteridine oxidoreductase | NADPH + H+ + Dihydrobiopterin -> NADP + Tetrahydrobiopterin | cytosol | 1.5.1.34 | - | -